One subsystem of 25571 (SBRG/Pseudomonas_putida_GEMs), a genome-scale metabolic model of an organism or community that the file does not name: 17 reactions and 12 genes.
The model file names no subsystems; reactions are grouped by the subsystem or pathway that their identifiers have in BiGG, VMH, KEGG or MetaCyc, so a group may be only a fragment of its pathway.

reaction | equation | compartment | EC | gene rule | PMID
Ampicilin transport out via proton antiport TtgABC system cytoplasmexternal | Ampicillin [cytosol] + H+ [compartment p] -> Ampicillin [extracellular space] + H+ [cytosol] | several | - | (PP_1386 and PP_1385 and PP_1384) or (PP_0958 and PP_0959 and PP_0960) | -
Ampicilin transport out via proton antiport TtgABC system periplasmexternal | Ampicillin [compartment p] + H+ [compartment p] -> Ampicillin [extracellular space] + H+ [cytosol] | several | - | (PP_1386 and PP_1385 and PP_1384) or (PP_0958 and PP_0959 and PP_0960) | -
Chloramphenicol extrusion | Chloramphenicol [cytosol] + H+ [compartment p] -> Chloramphenicol [extracellular space] + H+ [cytosol] | several | - | (PP_1386 and PP_1385 and PP_1384) or (PP_0958 and PP_0959 and PP_0960) | -
Formaldehyde extrusion pump | Formaldehyde [cytosol] + H+ [compartment p] -> Formaldehyde [extracellular space] + H+ [cytosol] | several | - | PP_3425 and PP_3426 and PP_3427 | -
formaldehyde extrusion pp | Formaldehyde [cytosol] + H+ [compartment p] -> Formaldehyde [compartment p] + H+ [cytosol] | several | - | PP_2647 | -
indole 3 acetic acid export periplasm | H+ [compartment p] + Indole 3 acetate [cytosol] -> H+ [cytosol] + Indole 3 acetate [compartment p] | several | - | PP_3561 or PP_0926 | -
Indole transport out via proton antiport cytosolexternal | H+ [compartment p] + Indole [cytosol] -> H+ [cytosol] + Indole [extracellular space] | several | - | (PP_1386 and PP_1385 and PP_1384) or (PP_0958 and PP_0959 and PP_0960) | -
Indole transport out via proton antiport periplasmexternal | H+ [compartment p] + Indole [compartment p] -> H+ [cytosol] + Indole [extracellular space] | several | - | (PP_1386 and PP_1385 and PP_1384) or (PP_0958 and PP_0959 and PP_0960) | -
m xylene transport out via proton antiport cytosolexternal | H+ [compartment p] + M-Xylene [cytosol] -> H+ [cytosol] + M-Xylene [extracellular space] | several | - | (PP_1386 and PP_1385 and PP_1384) or (PP_0958 and PP_0959 and PP_0960) | -
m xylene transport out via proton antiport periplasmexternal | H+ [compartment p] + M-Xylene [compartment p] -> H+ [cytosol] + M-Xylene [extracellular space] | several | - | (PP_1386 and PP_1385 and PP_1384) or (PP_0958 and PP_0959 and PP_0960) | -
o xylene transport out via proton antiport cytosolexternal | H+ [compartment p] + O methyltoluene [cytosol] -> H+ [cytosol] + O methyltoluene [extracellular space] | several | - | (PP_1386 and PP_1385 and PP_1384) or (PP_0958 and PP_0959 and PP_0960) | -
o xylene transport out via proton antiport periplasmexternal | H+ [compartment p] + O methyltoluene [compartment p] -> H+ [cytosol] + O methyltoluene [extracellular space] | several | - | (PP_1386 and PP_1385 and PP_1384) or (PP_0958 and PP_0959 and PP_0960) | -
p xylene transport out via proton antiport cytosolexternal | H+ [compartment p] + P-methyltoluene [cytosol] -> H+ [cytosol] + P-methyltoluene [extracellular space] | several | - | (PP_1386 and PP_1385 and PP_1384) or (PP_0958 and PP_0959 and PP_0960) | -
p xylene transport out via proton antiport periplasmexternal | H+ [compartment p] + P-methyltoluene [compartment p] -> H+ [cytosol] + P-methyltoluene [extracellular space] | several | - | (PP_1386 and PP_1385 and PP_1384) or (PP_0958 and PP_0959 and PP_0960) | -
Toluene transport out via proton antiport cytosolexternal | H+ [compartment p] + Toluene [cytosol] -> H+ [cytosol] + Toluene [extracellular space] | several | - | (PP_1386 and PP_1385 and PP_1384) or (PP_0958 and PP_0959 and PP_0960) | -
Toluene transport out via proton antiport periplasmexternal | H+ [compartment p] + Toluene [compartment p] -> H+ [cytosol] + Toluene [extracellular space] | several | - | (PP_1386 and PP_1385 and PP_1384) or (PP_0958 and PP_0959 and PP_0960) | -
Tetracycline transport via TtgABC system | H+ [compartment p] + Tetracycline [cytosol] -> H+ [cytosol] + Tetracycline [extracellular space] | several | - | (PP_1386 and PP_1385 and PP_1384) or (PP_0958 and PP_0959 and PP_0960) | -

Subsystem: Transport, solvent extrusion